Vitamin B6 Metabolism in Mus musculus
Subsystem of Mus musculus (cnapy-org/metabolic-pathway-maps), a genome-scale metabolic model of Mus musculus. It holds 9 reactions and 4 genes.

- H2O + Pyridoxamine 5'-phosphate -> Phosphate + Pyridoxamine in the cytosol. Hypothetical enyme (EC 3.1.3.74), encoded by Pdxp.
- ATP + Pyridoxamine -> ADP + H+ + Pyridoxamine 5'-phosphate in the cytosol. Pyridoxamine kinase (EC 2.7.1.35), encoded by Pdxk.
- H2O + O2 + Pyridoxamine 5'-phosphate <-> Hydrogen peroxide + Ammonium + Pyridoxal 5'-phosphate in the cytosol. Pyridoxamine 5'-phosphate oxidase (EC 1.4.3.5), encoded by Pnpo.
- O2 + Pyridoxine 5'-phosphate <-> Hydrogen peroxide + Pyridoxal 5'-phosphate in the cytosol. Pyridoxine 5'-phosphate oxidase (EC 1.4.3.5), encoded by Pnpo.
- H2O + Pyridoxal 5'-phosphate -> Phosphate + Pyridoxal in the cytosol. Pyridoxal 5-phosphate phosphatase (EC 3.1.3.74), encoded by Pdxp.
- H2O + O2 + Pyridoxal -> 4pyrdx c + Hydrogen peroxide in the cytosol. Pyridoxal dehydrogenase (EC 1.2.3.8), encoded by Aox1.
- ATP + Pyridoxal -> ADP + H+ + Pyridoxal 5'-phosphate in the cytosol. Pyridoxal kinase (EC 2.7.1.35), encoded by Pdxk.
- H2O + Pyridoxine 5'-phosphate -> Phosphate + Pyridoxine in the cytosol. Pyridoxine 5-phosphate phosphatase (EC 3.1.3.74), encoded by Pdxp.
- ATP + Pyridoxine -> ADP + H+ + Pyridoxine 5'-phosphate in the cytosol. Pyridoxine kinase (EC 2.7.1.35), encoded by Pdxk.